Exchange and demand reactions in Paucilactobacillus wasatchensis
Subsystem of Lactobacillus sp. WDC04 (Tjmoutinho/Lactobacillus), a genome-scale metabolic model of Paucilactobacillus wasatchensis. It holds 92 reactions.

Boundary reactions, extracellular, both ways: H+; L-methionine R-oxide; Pb; Glycine; Putrescine; Salicin; Cd2+; GLUM; D-Fructose; H2O; L-Glutamate; Na+; Cu2+; D-Mannitol; GLCN; NH3; hexanesulfonate; Maltose; Glycerol; Phosphate; L-Methionine; Choline sulfate; Zn2+; Choline; Sucrose; ethanesulfonate; Dulcose; Taurine; D-Serine; L-Serine; D-Methionine; N-Acetyl-D-glucosamine; Butyro-betaine; Ursin; XAN; Riboflavin; Sorbitol; D-Alanine; Mg; D-Mannose; Thyminose; Isethionate; Ornithine; butanesulfonate; L-Lysine; BET; fe3; Mn2+; Co2+; ARSENOBETAINE; L-Methionine S-oxide; Hg2+; L-Cysteate; D-Glucose; MOPS; TRHL; D-Ribose; HYXN; crotonobetaine; Sulfoacetate; BIOT; O2; methanesulfonate; Uracil; L-Glutamine; K+; Thiamin; CO2; Gly-Leu; L-Tyrosine; L-Tryptophan; Cl-; Dephospho-CoA; Sulfate; L-Cysteine; Heme; L-Leucine; Oxidized glutathione; L-Isoleucine; Gly-Phe; CoA; ocdca; L-Valine; Lanosterol; 4-Hydroxybenzoate; Folate; Menaquinone 7; Nicotinamide ribonucleotide; L-Histidine; Ca2+; Spermidine.
Boundary reactions, cytosol, both ways: Biomass.